Cardiolipin Biosynthesis CL(18:1(9Z)/22:6(4Z,7Z,10Z,13Z,16Z,19Z)/22:5(7Z,10Z,13Z,16Z,19Z)/18:0) (PW218091)

Organism: Homo sapiens
Category: Metabolic

Summary
Cardiolipin (CL) is an important component of the inner mitochondrial membrane where it constitutes about 20% of the total lipid composition. It is essential for the optimal function of numerous enzymes that are involved in mitochondrial energy metabolism (Wikipedia). Cardiolipin biosynthesis occurs mainly in the mitochondria, but there also exists an alternative synthesis route for CDP-diacylglycerol that takes place in the endoplasmic reticulum. This second route may supplement this pathway. All membrane-localized enzymes are coloured dark green in the image. First, dihydroxyacetone phosphate (or glycerone phosphate) from glycolysis is used by the cytosolic enzyme glycerol-3-phosphate dehydrogenase [NAD(+)] to synthesize sn-glycerol 3-phosphate. Second, the mitochondrial outer membrane enzyme glycerol-3-phosphate acyltransferase esterifies an acyl-group to the sn-1 position of sn-glycerol 3-phosphate to form 1-acyl-sn-glycerol 3-phosphate (lysophosphatidic acid or LPA). Third, the enzyme 1-acyl-sn-glycerol-3-phosphate acyltransferase converts LPA into phosphatidic acid (PA or 1,2-diacyl-sn-glycerol 3-phosphate) by esterifying an acyl-group to the sn-2 position of the glycerol backbone. PA is then transferred to the inner mitochondrial membrane to continue cardiolipin synthesis. Fourth, magnesium-dependent phosphatidate cytidylyltransferase catalyzes the conversion of PA into CDP-diacylglycerol. Fifth, CDP-diacylglycerol--glycerol-3-phosphate 3-phosphatidyltransferase synthesizes phosphatidylglycerophosphate (PGP). Sixth, phosphatidylglycerophosphatase and protein-tyrosine phosphatase dephosphorylates PGP to form phosphatidylglycerol (PG). Last, cardiolipin synthase catalyzes the synthesis of cardiolipin by transferring a phosphatidyl group from a second CDP-diacylglycerol to PG. It requires a divalent metal cation cofactor.

Reactions among these elements
1. Dihydroxyacetone phosphate + NADH => Glycerol 3-phosphate + NAD; catalysed by Glycerol-3-phosphate dehydrogenase [NAD(+)], cytoplasmic (GPD1)
2. Oleoyl-CoA + Glycerol 3-phosphate => Coenzyme A + LysoPA(18:1(9Z)/0:0); catalysed by Glycerol-3-phosphate acyltransferase (GPAM), glycerol-3-phosphate acyltransferase
3. LysoPA(18:1(9Z)/0:0) + Docosahexaenoyl-CoA => PA(18:1(9Z)/22:6(4Z,7Z,10Z,13Z,16Z,19Z)) + Coenzyme A; catalysed by 1-Acyl-sn-glycerol-3-phosphate acyltransferase epsilon (AGPAT5)
4. Cytidine triphosphate + PA(18:1(9Z)/22:6(4Z,7Z,10Z,13Z,16Z,19Z)) => Pyrophosphate + CDP-DG(18:1(9Z)/22:6(4Z,7Z,10Z,13Z,16Z,19Z)); catalysed by Phosphatidate cytidylyltransferase 2 (CDS2)
5. CDP-DG(18:1(9Z)/22:6(4Z,7Z,10Z,13Z,16Z,19Z)) + Glycerol 3-phosphate => PGP(18:1(9Z)/22:6(4Z,7Z,10Z,13Z,16Z,19Z)) + Cytidine monophosphate; catalysed by CDP-diacylglycerol--glycerol-3-phosphate 3-phosphatidyltransferase, mitochondrial (PGS1)

Proteins
Glycerol-3-phosphate dehydrogenase [NAD(+)], cytoplasmic (GPD1, P21695); 1-Acyl-sn-glycerol-3-phosphate acyltransferase epsilon (AGPAT5, Q9NUQ2); Phosphatidate cytidylyltransferase 2 (CDS2, O95674); CDP-diacylglycerol--glycerol-3-phosphate 3-phosphatidyltransferase, mitochondrial (PGS1, Q32NB8); Phosphatidylglycerophosphatase and protein-tyrosine phosphatase 1 (PTPMT1, Q8WUK0); Cardiolipin synthase (CRLS1, Q9UJA2); Glycerol-3-phosphate acyltransferase

Genes in the diagram
GPAM

Metabolites
CDP-DG(18:1(9Z)/22:6(4Z,7Z,10Z,13Z,16Z,19Z)); CDP-DG(22:5(7Z,10Z,13Z,16Z,19Z)/18:0); Coenzyme A; Cytidine monophosphate; Cytidine triphosphate; Dihydroxyacetone phosphate; Docosahexaenoyl-CoA; Glycerol 3-phosphate; Hydrogen Ion; LysoPA(18:1(9Z)/0:0); NAD; NADH; Oleoyl-CoA; PA(18:1(9Z)/22:6(4Z,7Z,10Z,13Z,16Z,19Z)); PG(16:0/16:0); PGP(18:1(9Z)/22:6(4Z,7Z,10Z,13Z,16Z,19Z)); Phosphate; Pyrophosphate; Water

References
PMID 16678169, PMID 21173190, PMID 22409430, PMID 16460752